One subsystem of m1GEM (ssbio/Alveolar-Macrophage), a genome-scale metabolic model of Homo sapiens: 81 reactions and 87 genes.

1. L-tryptophan:oxygen 2,3-oxidoreductase (decyclizing), EC 1.13.11.11, 1.13.11.52
   O2 + tryptophan → L-formylkynurenine  (cytosol)
   Genes: IDO1 or TDO2
   Evidence: PMID 10564724, 446865, 7514170

2. Formylkynurenine hydrolase, EC 3.7.1.3
   H2O + L-formylkynurenine → alanine + formylanthranilate + H+  (cytosol)
   Genes: KYNU
   Evidence: PMID 11354681, 162555, 17334708, 1772066

3. L-Kynurenine,NADPH:oxygen oxidoreductase (3-hydroxylating), EC 1.14.13.9
   3-hydroxy-L-kynurenine + H2O + NADP+ ⇌ H+ + kynurenine + NADPH + O2  (cytosol)
   Genes: KMO

4. MAR04222, EC 2.6.1.7
   AKG + kynurenine → 4-hydroxy-2-quinolinecarboxylic acid + glutamate + H2O  (cytosol)
   Genes: KYAT3 or KYAT1
   Evidence: PMID 10756023

5. MAR04246, EC 2.6.1.7
   3-hydroxy-L-kynurenine + AKG ⇌ glutamate + H2O + xanthurenate  (cytosol)
   Genes: KYAT3 or KYAT1
   Evidence: PMID 10559215, 8908429

6. L-Phenylalanine:2-oxoglutarate aminotransferase, EC 2.6.1.1, 2.6.1.5, 2.6.1.57
   AKG + phenylalanine ⇌ glutamate + phenylpyruvate  (cytosol)
   Genes: GOT1 or GOT2 or TAT

7. Phenylpyruvate:oxygen oxidoreductase (hydroxylating,decarboxylating), EC 1.13.11.27
   O2 + phenylpyruvate → 2-hydroxyphenylacetate + CO2  (cytosol)
   Genes: HPD

8. L-Kynurenine hydrolase, EC 3.7.1.3
   H2O + kynurenine → alanine + anthranilate + H+  (cytosol)
   Genes: KYNU
   Evidence: PMID 12850267, 2243296, 2732805, 377059, 501446, 6027578, 6466295

9. 3-Hydroxy-L-kynurenine hydrolase, EC 3.7.1.3
   3-hydroxy-L-kynurenine + H2O → 3-hydroxyanthranilate + alanine  (cytosol)
   Genes: KYNU

10. glutaryl-CoA:electron-transfer flavoprotein 2,3-oxidoreductase (decarboxylating), EC 1.3.8.6
   FAD + glutaryl-CoA + H+ → CO2 + crotonyl-CoA + FADH2  (mitochondria)
   Genes: GCDH
   Evidence: PMID 3081514

11. 3-hydroxy-L-kynurenine:2-oxoglutarate aminotransferase, EC 2.6.1.7
   3-hydroxy-L-kynurenine + AKG → 4-(2-amino-3-hydroxyphenyl)-2,4-dioxobutanoate + glutamate  (cytosol)
   Genes: KYAT3 or KYAT1
   Evidence: PMID 1017797

12. L-tryptophan decarboxy-lyase, EC 4.1.1.28
   H+ + tryptophan → CO2 + tryptamine  (cytosol)
   Genes: DDC

13. Tryptamine:oxygen oxidoreductase(deaminating), EC 1.4.3.4, 1.4.3.22
   H2O + O2 + tryptamine → H+ + H2O2 + indole-3-acetaldehyde + NH3  (cytosol)
   Genes: AOC1 or MAOB or MAOA

14. Indole-3-acetaldehyde:NAD+ oxidoreductase, EC 1.2.1.3
   H2O + indole-3-acetaldehyde + NAD+ → 2 H+ + indoleacetate + NADH  (cytosol)
   Genes: ALDH3A2 or ALDH2 or ALDH1B1 or ALDH9A1 or ALDH7A1

15. 5-hydroxy-L-tryptophan:oxygen 2,3-dioxygenase (indole-decyclizing), EC 1.13.11.52
   5-hydroxy-L-tryptophan + O2 → 5-hydroxy-N-formylkynurenine  (cytosol)
   Genes: IDO1

16. Aryl-formylamine amidohydrolase, EC 3.5.1.9
   5-hydroxy-N-formylkynurenine + H2O → 5-hydroxykynurenine + formate + H+  (cytosol)
   Genes: AFMID

17. 5-Hydroxykynurenamine decarboxy-lyase, EC 4.1.1.28
   5-hydroxykynurenine + H+ → 5-hydroxykynurenamine + CO2  (cytosol)
   Genes: DDC

18. 5-Hydroxykynurenamine:oxygen oxidoreductase(deaminating)(flavin-containing), EC 1.4.3.4
   5-hydroxykynurenamine + O2 → 4,6-dihydroxyquinoline + H+ + H2O2 + NH3  (cytosol)
   Genes: MAOB or MAOA

19. MAR06736, EC 2.1.1.6
   salsolinol + SAM → H+ + N-methylsalsolinol + SAH  (cytosol)
   Genes: COMT
   Evidence: PMID 10556560, 8891913

20. MAR06738
   H2O + salsolinol-1-carboxylate ⇌ dopamine + pyruvate  (cytosol)
   Evidence: PMID 10556560, 8891914

21. dopamine,ascorbate:oxygen oxidoreductase (beta-hydroxylating), EC 1.14.17.1
   ascorbate + dopamine + O2 → dehydroascorbic acid + H2O + noradrenaline  (cytosol)
   Genes: DBH

22. S-Adenosyl-L-methionine:phenylethanolamine N-methyltransferase, EC 2.1.1.28
   noradrenaline + SAM → adrenaline + H+ + SAH  (cytosol)
   Genes: PNMT

23. 4-[(1R)-1-Hydroxy-2-(methylamino)ethyl]-1,2-benzenediol:oxygen oxidoreductase(deaminating)(flavin-containing), EC 1.4.3.4
   adrenaline + H2O + O2 → 3,4-dihydroxymandelaldehyde + H2O2 + methylamine  (cytosol)
   Genes: MAOB or MAOA

24. 3,4-Dihydroxymandelaldehyde:NAD+ oxidoreductase, EC 1.2.1.5
   3,4-dihydroxymandelaldehyde + H2O + NAD+ → 3,4-dihydroxymandelate + 2 H+ + NADH  (cytosol)
   Genes: ALDH3B1 or ALDH3A1 or ALDH3B2 or ALDH1A3
   Evidence: PMID 10424772, 11958479, 3466164

25. S-Adenosyl-L-methionine:catechol O-methyltransferase, EC 2.1.1.6
   3,4-dihydroxymandelate + SAM ⇌ H+ + SAH + vanillylmandelate  (cytosol)
   Genes: COMT

26. 3,4-Dihydroxymandelaldehyde:NADP+ oxidoreductase, EC 1.2.1.5
   3,4-dihydroxymandelaldehyde + H2O + NADP+ → 3,4-dihydroxymandelate + 2 H+ + NADPH  (cytosol)
   Genes: ALDH3B1 or ALDH3A1 or ALDH3B2 or ALDH1A3
   Evidence: PMID 11790142, 12604221

27. 3,4-dihydroxyphenylethyleneglycol:NAD+ oxidoreductase, EC 1.1.1.1
   3,4-dihydroxymandelaldehyde + H+ + NADH ⇌ 3,4-dihydroxyphenylethyleneglycol + NAD+  (cytosol)
   Genes: ADH6 or ADH1A or ADH7 or ADH1B or ADH5 or ADH1C

28. S-Adenosyl-L-methionine:catechol O-methyltransferase, EC 2.1.1.6
   adrenaline + SAM → H+ + L-metanephrine + SAH  (cytosol)
   Genes: COMT

29. L-Metanephrine:oxygen oxidoreductase (deaminating) (flavin-containing), EC 1.4.3.4
   H2O + L-metanephrine + O2 → 3-methoxy-4-hydroxyphenylglycolaldehyde + H2O2 + methylamine  (cytosol)
   Genes: MAOB or MAOA

30. 3-Methoxy-4-hydroxyphenylglycolaldehyde:NAD+ oxidoreductase, EC 1.2.1.5
   3-methoxy-4-hydroxyphenylglycolaldehyde + H2O + NAD+ → 2 H+ + NADH + vanillylmandelate  (cytosol)
   Genes: ALDH3B1 or ALDH3A1 or ALDH3B2 or ALDH1A3
   Evidence: PMID 17379813, 18621017

31. 3-Methoxy-4-hydroxyphenylglycolaldehyde:NADP+ oxidoreductase, EC 1.2.1.5
   3-methoxy-4-hydroxyphenylglycolaldehyde + H2O + NADP+ → 2 H+ + NADPH + vanillylmandelate  (cytosol)
   Genes: ALDH3B1 or ALDH3A1 or ALDH3B2 or ALDH1A3
   Evidence: PMID 17379813, 18621017

32. S-Adenosyl-L-methionine:catechol O-methyltransferase, EC 2.1.1.6
   noradrenaline + SAM → H+ + normetanephrine + SAH  (cytosol)
   Genes: COMT

33. L-Normetanephrine:oxygen oxidoreductase (deaminating) (copper-containing), EC 1.4.3.4
   H2O + normetanephrine + O2 → 3-methoxy-4-hydroxyphenylglycolaldehyde + H+ + H2O2 + NH3  (cytosol)
   Genes: MAOB or MAOA

34. 4-[(1R)-2-Amino-1-hydroxyethyl]-1,2-benzenediol:oxygen oxidoreductase(deaminating)(flavin-containing), EC 1.4.3.4
   H2O + noradrenaline + O2 → 3,4-dihydroxymandelaldehyde + H+ + H2O2 + NH3  (cytosol)
   Genes: MAOB or MAOA

35. 4-(2-aminoethyl)-1,2-benzenediol:oxygen oxidoreductase(deaminating)(flavin-containing), EC 1.4.3.4, 1.4.3.6, 1.4.3.21, 1.4.3.22
   dopamine + H2O + O2 → 3,4-dihydroxyphenylacetaldehyde + H+ + H2O2 + NH3  (cytosol)
   Genes: AOC1 or MAOB or AOC3 or AOC2 or MAOA

36. 3,4-dihydroxyphenylacetaldehyde:NAD+ oxidoreductase, EC 1.2.1.5
   3,4-dihydroxyphenylacetaldehyde + H2O + NAD+ → 3,4-dihydroxyphenylacetate + 2 H+ + NADH  (cytosol)
   Genes: ALDH3B1 or ALDH3A1 or ALDH3B2 or ALDH1A3

37. S-Adenosyl-L-methionine:catechol O-methyltransferase, EC 2.1.1.6
   3,4-dihydroxyphenylacetate + SAM → H+ + homovanillate + SAH  (cytosol)
   Genes: COMT

38. 3,4-Dihydroxyphenylacetaldehyde:NADP+ oxidoreductase, EC 1.2.1.5
   3,4-dihydroxyphenylacetaldehyde + H2O + NADP+ → 3,4-dihydroxyphenylacetate + 2 H+ + NADPH  (cytosol)
   Genes: ALDH3B1 or ALDH3A1 or ALDH3B2 or ALDH1A3

39. S-Adenosyl-L-methionine:catechol O-methyltransferase, EC 2.1.1.6
   dopamine + SAM → 3-methoxytyramine + H+ + SAH  (cytosol)
   Genes: COMT

40. 3-Methoxytyramine:oxygen oxidoreductase (deaminating) (copper-containing), EC 1.4.3.4
   3-methoxytyramine + H2O + O2 → 3-methoxy-4-hydroxyphenylacetaldehyde + H+ + H2O2 + NH3  (cytosol)
   Genes: MAOB or MAOA

41. 3-Methoxy-4-hydroxyphenylacetaldehyde:NAD+ oxidoreductase, EC 1.2.1.5
   3-methoxy-4-hydroxyphenylacetaldehyde + H2O + NAD+ → 2 H+ + homovanillate + NADH  (cytosol)
   Genes: ALDH3B1 or ALDH3A1 or ALDH3B2 or ALDH1A3
   Evidence: PMID 17379813, 18621017

42. 3-Methoxy-4-hydroxyphenylacetaldehyde:NADP+ oxidoreductase, EC 1.2.1.5
   3-methoxy-4-hydroxyphenylacetaldehyde + H2O + NADP+ → 2 H+ + homovanillate + NADPH  (cytosol)
   Genes: ALDH3B1 or ALDH3A1 or ALDH3B2 or ALDH1A3
   Evidence: PMID 1898068

43. MAR06808, EC 1.11.1.7
   dopamine + H2O2 → dopamine-O-quinone + 2 H2O  (cytosol)
   Genes: PRDX6 or EPX or PXDN or LPO
   Evidence: PMID 9164836

44. MAR06811, EC 2.5.1.18
   5-S-glutathionyl-dopamine ⇌ dopamine-O-quinone + GSH  (cytosol)
   Genes: GSTP1 or MGST2 or GSTZ1 or GSTM1 or GSTM5 or GSTM3 or MGST3 or GSTO1 or HPGDS or GSTM4 or GSTA4 or GSTA3 or GSTA5 or GSTK1 or GSTM2 or GSTA1
   Evidence: PMID 9164836, 10903891

45. MAR06813, EC 1.11.1.7, 1.11.1.8, 1.11.2.2
   dopamine-O-quinone + H2O2 → dopaminochrome + H+ + 2 H2O  (cytosol)
   Genes: MPO or TPO or PRDX6 or EPX or LPO

46. MAR06817, EC 1.6.5.5
   dopaminochrome + H+ + NADPH ⇌ leukoaminochrome + NADP+  (cytosol)
   Genes: CRYZ
   Evidence: PMID 9164836

47. MAR06883, EC 2.5.1.18
   5-S-glutathionyl-L-dopa ⇌ GSH + L-dopaquinone  (cytosol)
   Genes: GSTP1 or MGST2 or GSTZ1 or GSTM1 or GSTM5 or GSTM3 or MGST3 or GSTO1 or HPGDS or GSTM4 or GSTA4 or GSTA3 or GSTA5 or GSTK1 or GSTM2 or GSTA1
   Evidence: PMID 10903891

48. MAR06875
   2-carboxy-2,3-dihydro-5,6-dihydroxyindole + H+ ⇌ L-dopaquinone  (cytosol)
   Evidence: PMID 11744399

49. MAR06740, EC 4.1.1.28
   salsolinol-1-carboxylate → 1,2-dehydrosalsolinol + CO2 + 2 H+  (cytosol)
   Genes: DDC
   Evidence: PMID 10556560, 8891913

50. MAR06849, EC 1.97.1.10
   3,5-diiodo-L-thyronine + NADPH ⇌ 3-monoiodo-L-thyronine + iodide + NADP+  (endoplasmic reticulum)
   Genes: DIO2 or DIO1

51. MAR06841, EC 1.97.1.10
   3,5-diiodo-L-thyronine + iodide + NADP+ ⇌ NADPH + triiodothyronine  (endoplasmic reticulum)
   Genes: DIO2 or DIO1

52. L-Dopachrome delta7-delta2-isomerase, EC 5.3.3.12
   L-dopachrome → 5,6-dihydroxyindole-2-carboxylate  (cytosol)
   Genes: DCT

53. L-phenylalanine:oxygen 2-oxidoreductase (decarboxylating), EC 1.11.1.7
   O2 + phenylalanine → 2-phenylacetamide + CO2 + H2O  (cytosol)
   Genes: PRDX6 or EPX or PXDN or LPO

54. L-phenylalanine,tetrahydrobiopterin:oxygen oxidoreductase(4-hydroxylating), EC 1.14.16.1
   O2 + phenylalanine + tetrahydrobiopterin → 4alpha-hydroxytetrahydrobiopterin + tyrosine  (cytosol)
   Genes: PAH

55. L-Tyrosine,tetrahydrobiopterin:oxygen oxidoreductase (3-hydroxylating), EC 1.14.16.2
   O2 + tetrahydrobiopterin + tyrosine → dihydrobiopterin + H2O + L-dopa  (cytosol)
   Genes: TH

56. MAR06730, EC 2.1.1.6
   L-dopa + SAM → 3-O-methyldopa + H+ + SAH  (cytosol)
   Genes: COMT
   Evidence: PMID 12075857

57. 3,4-Dihydroxy-L-phenylalanine carboxy-lyase, EC 4.1.1.28
   H+ + L-dopa → CO2 + dopamine  (cytosol)
   Genes: DDC

58. L-Tyrosine:oxygen oxidoreductase, EC 1.14.18.1
   2 H+ + O2 + tyrosine → H2O + L-dopa  (cytosol)
   Genes: TYR

59. L-tyrosine:2-oxoglutarate aminotransferase, EC 2.6.1.1, 2.6.1.5, 2.6.1.57
   AKG + tyrosine → 4-hydroxyphenylpyruvate + glutamate  (cytosol)
   Genes: GOT1 or GOT2 or TAT
   Evidence: PMID 15865, 3207426, 4396841, 7719646, 7999802

60. 4-Hydroxyphenylpyruvate:oxygen oxidoreductase (hydroxylating,decarboxylating), EC 1.13.11.27
   4-hydroxyphenylpyruvate + O2 → CO2 + homogentisate  (cytosol)
   Genes: HPD
   Evidence: PMID 2014797, 3037254, 4627454

61. Homogentisate:oxygen 1,2-oxidoreductase (decyclizing), EC 1.13.11.5
   homogentisate + O2 → 4-maleylacetoacetate + H+  (cytosol)
   Genes: HGD
   Evidence: PMID 7705358, 9244427

62. 4-Maleylacetoacetate cis-trans-isomerase, EC 5.2.1.2
   4-maleylacetoacetate → fumarylacetoacetate  (cytosol)
   Genes: GSTZ1

63. 4-fumarylacetoacetate fumarylhydrolase, EC 3.7.1.2
   fumarylacetoacetate + H2O → acetoacetate + fumarate + H+  (cytosol)
   Genes: FAH
   Evidence: PMID 8364576

64. L-tyrosine carboxy-lyase (tyramine-forming), EC 4.1.1.28
   H+ + tyrosine → CO2 + tyramine  (cytosol)
   Genes: DDC

65. tyramine:oxygen oxidoreductase(deaminating)(flavin-containing), EC 1.4.3.4, 1.4.3.21
   H2O + O2 + tyramine → 4-hydroxyphenylacetaldehyde + H+ + H2O2 + NH3  (cytosol)
   Genes: AOC1 or MAOB or AOC3 or AOC2 or MAOA

66. 4-hydroxyphenylacetaldehyde:NAD+ oxidoreductase, EC 1.2.1.5
   4-hydroxyphenylacetaldehyde + H2O + NAD+ → 4-hydroxyphenylacetate + 2 H+ + NADH  (cytosol)
   Genes: ALDH3B1 or ALDH3A1 or ALDH3B2 or ALDH1A3

67. 4-Hydroxyphenylacetaldehyde:NADP+ oxidoreductase, EC 1.2.1.5
   4-hydroxyphenylacetaldehyde + H2O + NADP+ → 4-hydroxyphenylacetate + 2 H+ + NADPH  (cytosol)
   Genes: ALDH3B1 or ALDH3A1 or ALDH3B2 or ALDH1A3

68. L-Tyrosine,L-dopa:oxygen oxidoreductase, EC 1.14.18.1
   O2 + tyrosine → H2O + L-dopaquinone  (cytosol)
   Genes: TYR

69. Phenylacetate:CoA ligase
   ATP + CoA + phenylacetate → AMP + phenylacetyl-CoA + PPi  (cytosol)

70. phenylacetyl-CoA:glycine N-phenylacetyltransferase, EC 2.3.1.13
   glycine + phenylacetyl-CoA → CoA + H+ + phenylacetylglycine  (cytosol)
   Genes: GLYAT

71. MAR06826, EC 1.97.1.10, 1.97.1.11
   3,3-diiodo-L-thyronine + iodide + NADP+ ⇌ NADPH + triiodothyronine  (cytosol)
   Genes: DIO3 or DIO2 or DIO1

72. 3,3',5-triiodo-L-thyronine,iodide:acceptor oxidoreductase (iodinating), EC 1.97.1.10
   iodide + NADP+ + triiodothyronine ⇌ NADPH + thyroxine  (cytosol)
   Genes: DIO2 or DIO1

73. MAR06829, EC 2.8.2.-
   3,3-diiodo-L-thyronine + PAPS → 3,3-diiodo-L-thyronine-4-O-sulfate + H+ + PAP  (cytosol)
   Genes: NDST1 or UST or CHST10 or CHST8 or SULT4A1 or CHST5 or HS6ST1 or NDST4 or CHST4 or CHST7 or HS2ST1 or NDST3 or NDST2 or SULT1B1 or CHST2 or GAL3ST4 or SULT1C2
   Evidence: PMID 10199779, 9463486, 8767510, 11397879, 12039030

74. MAR06831, EC 3.1.6.2
   3,3-diiodo-L-thyronine-4-O-sulfate + H2O → 3,3-diiodo-L-thyronine + H+ + sulfate  (cytosol)
   Genes: STS
   Evidence: PMID 8767510, 2765556, 7263841, 11861502, 3988241

75. MAR06834, EC 1.97.1.10
   3,3-diiodo-L-thyronine + iodide + NADP+ ⇌ NADPH + reverse triiodthyronine  (cytosol)
   Genes: DIO2 or DIO1

76. MAR06838, EC 2.8.2.-
   PAPS + reverse triiodthyronine → 3,5,3-triiodothyronine-4-sulfate + H+ + PAP  (cytosol)
   Genes: SULT1B1 or SULT1C2
   Evidence: PMID 10199779, 9463486, 8767510, 11397879, 12039030

77. MAR06839, EC 3.1.6.2
   3,5,3-triiodothyronine-4-sulfate + H2O → H+ + reverse triiodthyronine + sulfate  (cytosol)
   Genes: STS
   Evidence: PMID 3988241, 8767510, 2765556, 7263841, 11861502

78. MAR06844, EC 2.8.2.-
   3,5-diiodo-L-thyronine + PAPS → 3,5-diiodo-L-thyronine-4-O-sulfate + H+ + PAP  (cytosol)
   Genes: SULT1B1 or SULT1C2
   Evidence: PMID 10199779, 9463486, 8767510, 11397879, 12039030

79. MAR06845, EC 3.1.6.2
   3,5-diiodo-L-thyronine-4-O-sulfate + H2O → 3,5-diiodo-L-thyronine + H+ + sulfate  (cytosol)
   Genes: STS
   Evidence: PMID 3988241, 8767510, 2765556, 7263841, 11861502

80. MAR06850, EC 2.8.2.-
   3-monoiodo-L-thyronine + PAPS → 3-monoiodo-L-thyronine-4-O-sulfate + H+ + PAP  (cytosol)
   Genes: SULT1B1 or SULT1C2
   Evidence: PMID 10199779, 9463486, 8767510, 11397879, 12039030

81. MAR06851, EC 3.1.6.2
   3-monoiodo-L-thyronine-4-O-sulfate + H2O → 3-monoiodo-L-thyronine + H+ + sulfate  (cytosol)
   Genes: STS
   Evidence: PMID 3988241, 8767510, 2765556, 7263841, 11861502

Genes: IDO1, TDO2, KYNU, KMO, KYAT3, KYAT1, GCDH, DDC, AOC1, MAOB, MAOA, ALDH3A2, ALDH2, ALDH1B1, ALDH9A1, ALDH7A1, AFMID, GOT1, GOT2, TAT, HPD, TH, TYR, COMT, DBH, PNMT, ALDH3B1, ALDH3A1, ALDH3B2, ALDH1A3, ADH6, ADH1A, ADH7, ADH1B, ADH5, ADH1C, AOC3, AOC2, HGD, GSTZ1, FAH, PRDX6, EPX, PXDN, LPO, GSTP1, MGST2, GSTM1, GSTM5, GSTM3, MGST3, GSTO1, HPGDS, GSTM4, GSTA4, GSTA3, GSTA5, GSTK1, GSTM2, GSTA1, MPO, TPO, CRYZ, DIO3, DIO2, DIO1, NDST1, UST, CHST10, CHST8, SULT4A1, CHST5, HS6ST1, NDST4, CHST4, CHST7, HS2ST1, NDST3, NDST2, SULT1B1, CHST2, GAL3ST4, SULT1C2, STS, DCT, PAH, GLYAT

Subsystem: Phenylalanine, tyrosine and tryptophan biosynthesis